# Cardiolipin Biosynthesis CL(i-16:0/i-16:0/i-17:0/19:0) (PW546513)

Organism: Mus musculus
Category: Metabolic
Propagated by homology from PW467508

## Description
Cardiolipin (CL) is an important component of the inner mitochondrial membrane where it constitutes about 20% of the total lipid composition. It is essential for the optimal function of numerous enzymes that are involved in mitochondrial energy metabolism (Wikipedia). Cardiolipin biosynthesis occurs mainly in the mitochondria, but there also exists an alternative synthesis route for CDP-diacylglycerol that takes place in the endoplasmic reticulum. This second route may supplement this pathway. All membrane-localized enzymes are coloured dark green in the image. First, dihydroxyacetone phosphate (or glycerone phosphate) from glycolysis is used by the cytosolic enzyme glycerol-3-phosphate dehydrogenase [NAD(+)] to synthesize sn-glycerol 3-phosphate. Second, the mitochondrial outer membrane enzyme glycerol-3-phosphate acyltransferase esterifies an acyl-group to the sn-1 position of sn-glycerol 3-phosphate to form 1-acyl-sn-glycerol 3-phosphate (lysophosphatidic acid or LPA). Third, the enzyme 1-acyl-sn-glycerol-3-phosphate acyltransferase converts LPA into phosphatidic acid (PA or 1,2-diacyl-sn-glycerol 3-phosphate) by esterifying an acyl-group to the sn-2 position of the glycerol backbone. PA is then transferred to the inner mitochondrial membrane to continue cardiolipin synthesis. Fourth, magnesium-dependent phosphatidate cytidylyltransferase catalyzes the conversion of PA into CDP-diacylglycerol. Fifth, CDP-diacylglycerol--glycerol-3-phosphate 3-phosphatidyltransferase synthesizes phosphatidylglycerophosphate (PGP). Sixth, phosphatidylglycerophosphatase and protein-tyrosine phosphatase dephosphorylates PGP to form phosphatidylglycerol (PG). Last, cardiolipin synthase catalyzes the synthesis of cardiolipin by transferring a phosphatidyl group from a second CDP-diacylglycerol to PG. It requires a divalent metal cation cofactor.

## Reactions among these elements
1. Dihydroxyacetone phosphate + NADH => Glycerol 3-phosphate + NAD; enzyme: Glycerol-3-phosphate dehydrogenase [NAD(+)], cytoplasmic (Gpd1)

## Proteins
Glycerol-3-phosphate dehydrogenase [NAD(+)], cytoplasmic (Gpd1, P13707); Glycerol-3-phosphate dehydrogenase [NAD(+)], cytoplasmic (Gpd1, Q5DTS5); 1-Acyl-sn-glycerol-3-phosphate acyltransferase epsilon (Agpat5, Q9D1E8); 1-acyl-sn-glycerol-3-phosphate acyltransferase epsilon (Agpat5, Q8CGN6); Phosphatidate cytidylyltransferase 2 (Cds2, Q99L43); Phosphatidate cytidylyltransferase 2 (Cds2, Q6NSU1); CDP-diacylglycerol--glycerol-3-phosphate 3-phosphatidyltransferase, mitochondrial (Pgs1, Q8BHF7); CDP-diacylglycerol--glycerol-3-phosphate 3-phosphatidyltransferase, mitochondrial (Pgs1, Q8R4R7); Phosphatidylglycerophosphatase and protein-tyrosine phosphatase 1 (Ptpmt1, Q66GT5); Phosphatidylglycerophosphatase and protein-tyrosine phosphatase 1 (Ptpmt1, Q9D622); Glycerol-3-phosphate acyltransferase; Cardiolipin synthase

## Genes in the diagram
Gpam, Crls1

## Metabolites
CDP-DG(i-16:0/i-16:0); Coenzyme A; Cytidine monophosphate; Cytidine triphosphate; Dihydroxyacetone phosphate; Glycerol 3-phosphate; Hydrogen Ion; Isohexadecanoyl-CoA; NAD; NADH; PG(16:0/16:0); Phosphate; Pyrophosphate; Water